Murein Biosynthesis in Staphylococcus aureus subsp aureus NCTC 8325
Subsystem of EMBL GEMs Staphylococcus aureus subsp aureus NCTC 8325, a genome-scale metabolic model of Staphylococcus aureus subsp aureus NCTC 8325. It holds 3 reactions and 5 genes.
The model file names no subsystems; reactions are grouped by the subsystem or pathway that their identifiers have in BiGG, VMH, KEGG or MetaCyc, so a group may be only a fragment of its pathway.

- H2O + Two linked disacharide pentapeptide and tripeptide murein units (uncrosslinked, middle of chain) → D-Alanine + Two linked disacharide tetrapeptide and tripeptide murein units (uncrosslinked, middle of chain) in the periplasm. Murein D,D-carboxypeptidase (murein5p3p) (periplasm) (EC 3.4.16.4), encoded by YP_499206.1.
- 2 Undecaprenyl-diphospho-N-acetylmuramoyl-(N-acetylglucosamine)-L-ala-D-glu-meso-2,6-diaminopimeloyl-D-ala-D-ala [cytosol] → 2 H+ [cytosol] + 2 Undecaprenyl diphosphate [cytosol] + Two linked disacharide pentapeptide murein units (uncrosslinked, middle of chain) [periplasm]. Murein polymerizing transglycosylase, encoded by YP_499687.1 or YP_500346.1 or YP_500509.1.
- Two linked disacharide pentapeptide murein units (uncrosslinked, middle of chain) → D-Alanyl-D-alanine + Two disacharide linked murein units, pentapeptide corsslinked tripeptide (A2pm->A2pm) (middle of chain) in the periplasm. Murein crosslinking transpeptidase 1B:(A2pm->A2pm) (periplasm), encoded by YP_500164.1 or YP_500346.1 or YP_500509.1.